One subsystem of AGORA2 Helicobacter pylori NQ4053, a genome-scale metabolic model of Helicobacter pylori NQ4053, version 2.01: 4 reactions and 1 gene.
Reactions are grouped by the subsystem they have in other AGORA2 strains.

- CMP-N-acetyl-beta-neuraminate(2-) + ganglioside GM1 <=> CMP + GD1b + H+ in the cytoplasm. GD1b synthase, encoded by AYS37_RS04195.
- N-Acetyl-D-galactosaminyl-1,4-beta-N-acetylneuraminyl-2,3-alpha-D- galactosyl-1,4-beta-D-glucosylceramide + CMP-N-acetyl-beta-neuraminate(2-) <=> CMP + GD2 + H+ in the cytoplasm. GD2 synthase, encoded by AYS37_RS04195.
- CMP-N-acetyl-beta-neuraminate(2-) + GT1a <=> CMP + GQ1 + H+ in the cytoplasm. GQ1 synthase, encoded by AYS37_RS04195.
- CMP-N-acetyl-beta-neuraminate(2-) + N-acetylneuraminosyl-D-galactosyl-N-acetyl-D-galactosaminyl-(N-acetylneuraminosyl)-D-galactosyl-D-glucosylceramide dianion <=> CMP + GT1b + H+ in the cytoplasm. GT1b synthase, encoded by AYS37_RS04195.

Subsystem: O-glycan degradation